Cardiolipin Biosynthesis CL(20:3(11Z,14Z,17Z)/16:0/20:4(5Z,8Z,11Z,14Z)/14:0) (SMP0233388)

Organism: Homo sapiens
Category: Metabolite Pathway / Metabolic

Reactions among these elements
1. Dihydroxyacetone phosphate + NADH => Glycerol 3-phosphate + NAD; enzyme: Glycerol-3-phosphate dehydrogenase [NAD(+)], cytoplasmic (GPD1)

Proteins
Glycerol-3-phosphate dehydrogenase [NAD(+)], cytoplasmic (GPD1, P21695); 1-Acyl-sn-glycerol-3-phosphate acyltransferase epsilon (AGPAT5, Q9NUQ2); Phosphatidate cytidylyltransferase 2 (CDS2, O95674); CDP-diacylglycerol--glycerol-3-phosphate 3-phosphatidyltransferase, mitochondrial (PGS1, Q32NB8); Phosphatidylglycerophosphatase and protein-tyrosine phosphatase 1 (PTPMT1, Q8WUK0); Cardiolipin synthase (CRLS1, Q9UJA2); Glycerol-3-phosphate acyltransferase

Genes in the diagram
GPAM

Metabolites
Coenzyme A; Cytidine monophosphate; Cytidine triphosphate; Dihydroxyacetone phosphate; Eicosatrienoyl-CoA; Glycerol 3-phosphate; Hydrogen Ion; NAD; NADH; PG(16:0/16:0); Phosphate; Pyrophosphate; Water

Summary
Cardiolipin (CL) is an important component of the inner mitochondrial membrane where it constitutes about 20% of the total lipid composition. It is essential for the optimal function of numerous enzymes that are involved in mitochondrial energy metabolism (Wikipedia). Cardiolipin biosynthesis occurs mainly in the mitochondria, but there also exists an alternative synthesis route for CDP-diacylglycerol that takes place in the endoplasmic reticulum. This second route may supplement this pathway. All membrane-localized enzymes are coloured dark green in the image. First, dihydroxyacetone phosphate (or glycerone phosphate) from glycolysis is used by the cytosolic enzyme glycerol-3-phosphate dehydrogenase [NAD(+)] to synthesize sn-glycerol 3-phosphate. Second, the mitochondrial outer membrane enzyme glycerol-3-phosphate acyltransferase esterifies an acyl-group to the sn-1 position of sn-glycerol 3-phosphate to form 1-acyl-sn-glycerol 3-phosphate (lysophosphatidic acid or LPA). Third, the enzyme 1-acyl-sn-glycerol-3-phosphate acyltransferase converts LPA into phosphatidic acid (PA or 1,2-diacyl-sn-glycerol 3-phosphate) by esterifying an acyl-group to the sn-2 position of the glycerol backbone. PA is then transferred to the inner mitochondrial membrane to continue cardiolipin synthesis. Fourth, magnesium-dependent phosphatidate cytidylyltransferase catalyzes the conversion of PA into CDP-diacylglycerol. Fifth, CDP-diacylglycerol--glycerol-3-phosphate 3-phosphatidyltransferase synthesizes phosphatidylglycerophosphate (PGP). Sixth, phosphatidylglycerophosphatase and protein-tyrosine phosphatase dephosphorylates PGP to form phosphatidylglycerol (PG). Last, cardiolipin synthase catalyzes the synthesis of cardiolipin by transferring a phosphatidyl group from a second CDP-diacylglycerol to PG. It requires a divalent metal cation cofactor.

References
PMID 16678169, PMID 21173190, PMID 22409430, PMID 16460752, PMID 24549054, PMID 7772607, PMID 14702039, PMID 17974005